# Cardiolipin Biosynthesis CL(i-12:0/17:0/18:2(9Z,11Z)/i-19:0) (SMP0224668)

Organism: Homo sapiens
Category: Metabolite Pathway / Metabolic

## Description
Cardiolipin (CL) is an important component of the inner mitochondrial membrane where it constitutes about 20% of the total lipid composition. It is essential for the optimal function of numerous enzymes that are involved in mitochondrial energy metabolism (Wikipedia). Cardiolipin biosynthesis occurs mainly in the mitochondria, but there also exists an alternative synthesis route for CDP-diacylglycerol that takes place in the endoplasmic reticulum. This second route may supplement this pathway. All membrane-localized enzymes are coloured dark green in the image. First, dihydroxyacetone phosphate (or glycerone phosphate) from glycolysis is used by the cytosolic enzyme glycerol-3-phosphate dehydrogenase [NAD(+)] to synthesize sn-glycerol 3-phosphate. Second, the mitochondrial outer membrane enzyme glycerol-3-phosphate acyltransferase esterifies an acyl-group to the sn-1 position of sn-glycerol 3-phosphate to form 1-acyl-sn-glycerol 3-phosphate (lysophosphatidic acid or LPA). Third, the enzyme 1-acyl-sn-glycerol-3-phosphate acyltransferase converts LPA into phosphatidic acid (PA or 1,2-diacyl-sn-glycerol 3-phosphate) by esterifying an acyl-group to the sn-2 position of the glycerol backbone. PA is then transferred to the inner mitochondrial membrane to continue cardiolipin synthesis. Fourth, magnesium-dependent phosphatidate cytidylyltransferase catalyzes the conversion of PA into CDP-diacylglycerol. Fifth, CDP-diacylglycerol--glycerol-3-phosphate 3-phosphatidyltransferase synthesizes phosphatidylglycerophosphate (PGP). Sixth, phosphatidylglycerophosphatase and protein-tyrosine phosphatase dephosphorylates PGP to form phosphatidylglycerol (PG). Last, cardiolipin synthase catalyzes the synthesis of cardiolipin by transferring a phosphatidyl group from a second CDP-diacylglycerol to PG. It requires a divalent metal cation cofactor.

## Reactions among these elements
1. Dihydroxyacetone phosphate + NADH => Glycerol 3-phosphate + NAD; enzyme: Glycerol-3-phosphate dehydrogenase [NAD(+)], cytoplasmic (GPD1)
2. Isododecanoyl-CoA + Glycerol 3-phosphate => Coenzyme A + LysoPA(i-12:0/0:0); enzyme: Glycerol-3-phosphate acyltransferase (GPAM)

## Proteins
Glycerol-3-phosphate dehydrogenase [NAD(+)], cytoplasmic (GPD1, P21695); 1-Acyl-sn-glycerol-3-phosphate acyltransferase epsilon (AGPAT5, Q9NUQ2); Phosphatidate cytidylyltransferase 2 (CDS2, O95674); CDP-diacylglycerol--glycerol-3-phosphate 3-phosphatidyltransferase, mitochondrial (PGS1, Q32NB8); Phosphatidylglycerophosphatase and protein-tyrosine phosphatase 1 (PTPMT1, Q8WUK0); Cardiolipin synthase (CRLS1, Q9UJA2); Glycerol-3-phosphate acyltransferase

## Genes in the diagram
GPAM

## Metabolites
CDP-DG(18:2(9Z,11Z)/i-19:0); Coenzyme A; Cytidine monophosphate; Cytidine triphosphate; Dihydroxyacetone phosphate; Glycerol 3-phosphate; Heptadecanoyl-CoA; Hydrogen Ion; Isododecanoyl-CoA; LysoPA(i-12:0/0:0); NAD; NADH; PG(16:0/16:0); Phosphate; Pyrophosphate; Water

## References
PMID 16678169, PMID 21173190, PMID 22409430, PMID 18238778, PMID 16460752, PMID 24549054, PMID 7772607, PMID 14702039, PMID 17974005